adenine and adenosine salvage V in an organism or community that the file does not name
Subsystem of GCA_900106755.1 (dienerlab/2026_strain_course), a genome-scale metabolic model of an organism or community that the file does not name. It holds 13 reactions and 2 genes.

1. Adenosine aminohydrolase, EC 3.5.4.4
   H+ + H2O + Adenosine => NH3 + Inosine  (cytosol)
   Genes: FNNN01000014_1_108

2. inosine:phosphate alpha-D-ribosyltransferase, EC 2.4.2.1
   Phosphate + Inosine <=> Ribose 1-phosphate + HYXN  (cytosol)
   Genes: FNNN01000014_1_108 or FNNN01000041_1_10

3. Deoxyinosine:orthophosphate ribosyltransferase, EC 2.4.2.1
   Phosphate + Deoxyinosine <=> HYXN + deoxyribose-1-phosphate  (cytosol)
   Genes: FNNN01000014_1_108 or FNNN01000041_1_10

4. Deoxyguanosine:orthophosphate ribosyltransferase, EC 2.4.2.1
   Phosphate + Deoxyguanosine <=> Guanine + deoxyribose-1-phosphate  (cytosol)
   Genes: FNNN01000014_1_108 or FNNN01000041_1_10

5. guanosine:phosphate alpha-D-ribosyltransferase, EC 2.4.2.1
   Phosphate + Guanosine <=> Ribose 1-phosphate + Guanine  (cytosol)
   Genes: FNNN01000014_1_108 or FNNN01000041_1_10

6. Adenosine:phosphate alpha-D-ribosyltransferase, EC 2.4.2.1
   Phosphate + Adenosine <=> Adenine + Ribose 1-phosphate  (cytosol)
   Genes: FNNN01000014_1_108 or FNNN01000041_1_10

7. Deoxyadenosine:orthophosphate ribosyltransferase, EC 2.4.2.1
   Phosphate + Deoxyadenosine <=> Adenine + deoxyribose-1-phosphate  (cytosol)
   Genes: FNNN01000014_1_108 or FNNN01000041_1_10

8. deoxyuridine:orthophosphate 2-deoxy-D-ribosyltransferase, EC 2.4.2.1
   Phosphate + Deoxyuridine <=> Uracil + deoxyribose-1-phosphate  (cytosol)
   Genes: FNNN01000014_1_108 or FNNN01000041_1_10

9. purine-nucleoside:phosphate ribosyltransferase, EC 2.4.2.1
   Phosphate + Nebularine <=> Ribose 1-phosphate + Purine  (cytosol)
   Genes: FNNN01000014_1_108 or FNNN01000041_1_10

10. N-Ribosylnicotinamide:orthophosphate ribosyltransferase, EC 2.4.2.1
   Phosphate + N-Ribosylnicotinamide => H+ + Ribose 1-phosphate + Nicotinamide  (cytosol)
   Genes: FNNN01000014_1_108 or FNNN01000041_1_10

11. Nicotinate D-ribonucleoside:orthophosphate ribosyltransferase, EC 2.4.2.1
   Phosphate + Nicotinate D-ribonucleoside => H+ + Ribose 1-phosphate + Niacin  (cytosol)
   Genes: FNNN01000014_1_108 or FNNN01000041_1_10

12. Xanthosine:orthophosphate ribosyltransferase, EC 2.4.2.1
   Phosphate + Xanthosine => Ribose 1-phosphate + XAN  (cytosol)
   Genes: FNNN01000014_1_108 or FNNN01000041_1_10

13. Deoxyadenosine aminohydrolase, EC 3.5.4.4
   H+ + H2O + Deoxyadenosine => NH3 + Deoxyinosine  (cytosol)
   Genes: FNNN01000014_1_108

Genes: FNNN01000014_1_108, FNNN01000041_1_10